One subsystem of blankName (saracardoso/Metabolic_Models), a genome-scale metabolic model of Homo sapiens: 67 reactions and 17 genes.

1. MAR00156, EC 6.2.1.2
   AMP + butyryl-CoA + PPi <-> ATP + butyrate + CoA  (cytosol)
   Genes: ACSM3 or ACSM2B or ACSM1 or ACSM5 or ACSM2A or ACSM4
   KEGG R01176; MetaNetX MNXR106508

2. MAR00165, EC 6.2.1.2
   AMP + pentanoyl-CoA + PPi <-> ATP + CoA + valeric acid  (cytosol)
   Genes: ACSM3 or ACSM2B or ACSM1 or ACSM5 or ACSM2A or ACSM4

3. MAR00168, EC 6.2.1.2
   AMP + hexanoyl-CoA + PPi <-> ATP + CoA + hexanoic acid  (cytosol)
   Genes: ACSM3 or ACSM2B or ACSM1 or ACSM5 or ACSM2A or ACSM4

4. MAR00171, EC 6.2.1.2
   AMP + heptanoyl-CoA + PPi -> ATP + CoA + heptylic acid  (cytosol)
   Genes: ACSM3 or ACSM2B or ACSM1 or ACSM5 or ACSM2A or ACSM4 Closed in the default model.

5. MAR00174, EC 6.2.1.2
   AMP + octanoyl-CoA + PPi <-> ATP + CoA + octanoic acid  (cytosol)
   Genes: ACSM3 or ACSM2B or ACSM1 or ACSM5 or ACSM2A or ACSM4

6. MAR00177, EC 6.2.1.2
   AMP + nonanoyl-CoA + PPi -> ATP + CoA + nonanoic acid  (cytosol)
   Genes: ACSM3 or ACSM2B or ACSM1 or ACSM5 or ACSM2A or ACSM4 Closed in the default model.

7. MAR00180, EC 6.2.1.2
   AMP + decanoyl-CoA + PPi <-> ATP + CoA + decanoic acid  (cytosol)
   Genes: ACSM3 or ACSM2B or ACSM1 or ACSM5 or ACSM2A or ACSM4

8. MAR00184, EC 6.2.1.2
   AMP + PPi + undecanoyl-CoA -> ATP + CoA + undecylic acid  (cytosol)
   Genes: ACSM3 or ACSM2B or ACSM1 or ACSM5 or ACSM2A or ACSM4 Closed in the default model.

9. MAR00188, EC 6.2.1.3
   AMP + lauroyl-CoA + PPi <-> ATP + CoA + lauric acid  (cytosol)
   Genes: ACSL4 or ACSBG1 or ACSL3 or ACSBG2 or SLC27A2 or ACSL1 or ACSL6 or ACSL5 or MEIKIN

10. MAR00192, EC 6.2.1.3
   AMP + PPi + tridecanoyl-CoA <-> ATP + CoA + tridecylic acid  (cytosol)
   Genes: ACSL4 or ACSBG1 or ACSL3 or ACSBG2 or SLC27A2 or ACSL1 or ACSL6 or ACSL5 or MEIKIN

11. MAR00196, EC 6.2.1.3
   AMP + myristoyl-CoA + PPi <-> ATP + CoA + myristic acid  (cytosol)
   Genes: ACSL4 or ACSBG1 or ACSL3 or ACSBG2 or SLC27A2 or ACSL1 or ACSL6 or ACSL5 or MEIKIN
   MetaNetX MNXR99145

12. MAR00200, EC 6.2.1.3
   (9E)-tetradecenoic acid + ATP + CoA <-> (9E)-tetradecenoyl-CoA + AMP + PPi  (cytosol)
   Genes: ACSL4 or ACSBG1 or ACSL3 or ACSBG2 or SLC27A2 or ACSL1 or ACSL6 or ACSL5 or MEIKIN

13. MAR00204, EC 6.2.1.3
   (7Z)-tetradecenoic acid + ATP + CoA <-> (7Z)-tetradecenoyl-CoA + AMP + PPi  (cytosol)
   Genes: ACSL4 or ACSBG1 or ACSL3 or ACSBG2 or SLC27A2 or ACSL1 or ACSL6 or ACSL5 or MEIKIN

14. MAR00209, EC 6.2.1.3
   5-tetradecenoyl-CoA + AMP + PPi <-> ATP + CoA + physeteric acid  (cytosol)
   Genes: ACSL4 or ACSBG1 or ACSL3 or ACSBG2 or SLC27A2 or ACSL1 or ACSL6 or ACSL5 or MEIKIN

15. MAR00213, EC 6.2.1.3
   AMP + pentadecanoyl-CoA + PPi <-> ATP + CoA + pentadecylic acid  (cytosol)
   Genes: ACSL4 or ACSBG1 or ACSL3 or ACSBG2 or SLC27A2 or ACSL1 or ACSL6 or ACSL5 or MEIKIN
   MetaNetX MNXR99150

16. MAR00217, EC 6.2.1.3
   AMP + palmitoyl-CoA + PPi <-> ATP + CoA + palmitate  (cytosol)
   Genes: ACSL4 or ACSBG1 or ACSL3 or ACSBG2 or SLC27A2 or ACSL1 or ACSL6 or ACSL5 or MEIKIN
   Evidence: PMID 8584017, 10548543, 17379924, 17681178, 10548543
   KEGG R01280; MetaNetX MNXR99153

17. MAR00226, EC 6.2.1.3
   AMP + palmitoleoyl-CoA + PPi -> ATP + CoA + palmitolate  (cytosol)
   Genes: ACSL4 or ACSBG1 or ACSL3 or ACSBG2 or SLC27A2 or ACSL1 or ACSL6 or ACSL5 or MEIKIN
   Evidence: PMID 8584017, 9784915, 10479480 Closed in the default model.

18. MAR00233, EC 6.2.1.3
   7-hexadecenoyl-CoA + AMP + PPi <-> 7-palmitoleic acid + ATP + CoA  (cytosol)
   Genes: ACSL4 or ACSBG1 or ACSL3 or ACSBG2 or SLC27A2 or ACSL1 or ACSL6 or ACSL5 or MEIKIN

19. MAR00237, EC 6.2.1.3
   AMP + heptadecanoyl-CoA + PPi <-> ATP + CoA + margaric acid  (cytosol)
   Genes: ACSL4 or ACSBG1 or ACSL3 or ACSBG2 or SLC27A2 or ACSL1 or ACSL6 or ACSL5 or MEIKIN

20. MAR00241, EC 6.2.1.3
   (10Z)-heptadecenoic acid + ATP + CoA <-> (10Z)-heptadecenoyl-CoA + AMP + PPi  (cytosol)
   Genes: ACSL4 or ACSBG1 or ACSL3 or ACSBG2 or SLC27A2 or ACSL1 or ACSL6 or ACSL5 or MEIKIN

21. MAR00245, EC 6.2.1.3
   9-heptadecenoyl-CoA + AMP + PPi <-> 9-heptadecylenic acid + ATP + CoA  (cytosol)
   Genes: ACSL4 or ACSBG1 or ACSL3 or ACSBG2 or SLC27A2 or ACSL1 or ACSL6 or ACSL5 or MEIKIN

22. MAR00249, EC 6.2.1.3
   AMP + PPi + stearoyl-CoA <-> ATP + CoA + stearate  (cytosol)
   Genes: ACSL4 or ACSBG1 or ACOT2 or ACSL3 or ACSBG2 or SLC27A2 or ACSL1 or ACSL6 or ACOT4 or ACSL5 or MEIKIN
   Evidence: PMID 8584017

23. MAR00255, EC 6.2.1.3
   (13Z)-octadecenoic acid + ATP + CoA <-> (13Z)-octadecenoyl-CoA + AMP + PPi  (cytosol)
   Genes: ACSL4 or ACSBG1 or ACSL3 or ACSBG2 or SLC27A2 or ACSL1 or ACSL6 or ACSL5 or MEIKIN

24. MAR00271, EC 6.2.1.3
   (13Z)-octadecenoyl-CoA + AMP + PPi <-> (7Z)-octadecenoic acid + ATP + CoA  (cytosol)
   Genes: ACSL4 or ACSBG1 or ACSL3 or ACSBG2 or SLC27A2 or ACSL1 or ACSL6 or ACSL5 or MEIKIN

25. MAR00259, EC 6.2.1.3
   AMP + cis-vaccenoyl-CoA + PPi <-> ATP + cis-vaccenic acid + CoA  (cytosol)
   Genes: ACSL4 or ACSBG1 or ACSL3 or ACSBG2 or SLC27A2 or ACSL1 or ACSL6 or ACSL5 or MEIKIN

26. MAR00263, EC 6.2.1.3
   ATP + CoA + oleate -> AMP + oleoyl-CoA + PPi  (cytosol)
   Genes: ACSL4 or ACSBG1 or ACSL3 or ACSBG2 or SLC27A2 or ACSL1 or ACSL6 or ACSL5 or MEIKIN
   Evidence: PMID 8584017
   MetaNetX MNXR99168

27. MAR00267, EC 6.2.1.3
   (9E)-octadecenoyl-CoA + AMP + PPi <-> ATP + CoA + elaidate  (cytosol)
   Genes: ACSL4 or ACSBG1 or ACSL3 or ACSBG2 or SLC27A2 or ACSL1 or ACSL6 or ACSL5 or MEIKIN

28. MAR00275, EC 6.2.1.3
   (6Z,9Z)-octadecadienoic acid + ATP + CoA <-> (6Z,9Z)-octadecadienoyl-CoA + AMP + PPi  (cytosol)
   Genes: ACSL4 or ACSBG1 or ACSL3 or ACSBG2 or SLC27A2 or ACSL1 or ACSL6 or ACSL5 or MEIKIN

29. MAR00279, EC 6.2.1.3
   AMP + nonadecanoyl-CoA + PPi <-> ATP + CoA + nonadecylic acid  (cytosol)
   Genes: ACSL4 or ACSBG1 or ACSL3 or ACSBG2 or SLC27A2 or ACSL1 or ACSL6 or ACSL5 or MEIKIN

30. MAR00283, EC 6.2.1.3
   AMP + eicosanoyl-CoA + PPi <-> ATP + CoA + eicosanoate  (cytosol)
   Genes: ACSL4 or ACSBG1 or ACSL3 or ACSBG2 or SLC27A2 or ACSL1 or ACSL6 or ACSL5 or MEIKIN
   Rhea 46211, 46208; MetaNetX MNXR99181

31. MAR00289, EC 6.2.1.3
   (13Z)-eicosenoic acid + ATP + CoA <-> (13Z)-eicosenoyl-CoA + AMP + PPi  (cytosol)
   Genes: ACSL4 or ACSBG1 or ACSL3 or ACSBG2 or SLC27A2 or ACSL1 or ACSL6 or ACSL5 or MEIKIN

32. MAR00293, EC 6.2.1.3
   (11Z)-eicosenoyl-CoA + AMP + PPi <-> ATP + cis-gondoic acid + CoA  (cytosol)
   Genes: ACSL4 or ACSBG1 or ACSL3 or ACSBG2 or SLC27A2 or ACSL1 or ACSL6 or ACSL5 or MEIKIN

33. MAR00297, EC 6.2.1.3
   9-eicosenoic acid + ATP + CoA <-> 9-eicosenoyl-CoA + AMP + PPi  (cytosol)
   Genes: ACSL4 or ACSBG1 or ACSL3 or ACSBG2 or SLC27A2 or ACSL1 or ACSL6 or ACSL5 or MEIKIN

34. MAR00301, EC 6.2.1.3
   (8Z,11Z)-eicosadienoyl-CoA + AMP + PPi <-> 8,11-eicosadienoic acid + ATP + CoA  (cytosol)
   Genes: ACSL4 or ACSBG1 or ACSL3 or ACSBG2 or SLC27A2 or ACSL1 or ACSL6 or ACSL5 or MEIKIN

35. MAR00305, EC 6.2.1.3
   (5Z,8Z,11Z)-eicosatrienoyl-CoA + AMP + PPi <-> ATP + CoA + mead acid  (cytosol)
   Genes: ACSL4 or ACSBG1 or ACSL3 or ACSBG2 or SLC27A2 or ACSL1 or ACSL6 or ACSL5 or MEIKIN

36. MAR00309, EC 6.2.1.3
   AMP + heneicosanoyl-CoA + PPi <-> ATP + CoA + henicosanoic acid  (cytosol)
   Genes: ACSL4 or ACSBG1 or ACSL3 or ACSBG2 or SLC27A2 or ACSL1 or ACSL6 or ACSL5 or MEIKIN

37. MAR00313, EC 6.2.1.3
   AMP + docosanoyl-CoA + PPi <-> ATP + behenic acid + CoA  (cytosol)
   Genes: ACSL4 or ACSBG1 or ACSL3 or ACSBG2 or SLC27A2 or ACSL1 or ACSL6 or ACSL5 or MEIKIN

38. MAR00319, EC 6.2.1.3
   (13Z)-docosenoyl-CoA + AMP + PPi <-> ATP + cis-erucic acid + CoA  (cytosol)
   Genes: ACSL4 or ACSBG1 or ACSL3 or ACSBG2 or SLC27A2 or ACSL1 or ACSL6 or ACSL5 or MEIKIN

39. MAR00323, EC 6.2.1.3
   (11Z)-docosenoyl-CoA + AMP + PPi <-> ATP + cis-cetoleic acid + CoA  (cytosol)
   Genes: ACSL4 or ACSBG1 or ACSL3 or ACSBG2 or SLC27A2 or ACSL1 or ACSL6 or ACSL5 or MEIKIN

40. MAR00327, EC 6.2.1.3
   AMP + PPi + tricosanoyl-CoA <-> ATP + CoA + tricosanoic acid  (cytosol)
   Genes: ACSL4 or ACSBG1 or ACSL3 or ACSBG2 or SLC27A2 or ACSL1 or ACSL6 or ACSL5 or MEIKIN

41. MAR00331, EC 6.2.1.3
   AMP + PPi + tetracosanoyl-CoA <-> ATP + CoA + lignocerate  (cytosol)
   Genes: ACSL4 or ACSBG1 or ACSL3 or ACSBG2 or SLC27A2 or ACSL1 or ACSL6 or ACSL5 or MEIKIN

42. MAR00337, EC 6.2.1.3
   (15Z)-tetracosenoyl-CoA + AMP + PPi <-> ATP + CoA + nervonic acid  (cytosol)
   Genes: ACSL4 or ACSBG1 or ACSL3 or ACSBG2 or SLC27A2 or ACSL1 or ACSL6 or ACSL5 or MEIKIN

43. MAR00341, EC 6.2.1.3
   AMP + hexacosanoyl-CoA + PPi <-> ATP + cerotic acid + CoA  (cytosol)
   Genes: ACSL4 or ACSBG1 or ACSL3 or ACSBG2 or SLC27A2 or ACSL1 or ACSL6 or ACSL5 or MEIKIN

44. MAR00345, EC 6.2.1.3
   AMP + hexacosenoyl-CoA + PPi <-> ATP + CoA + ximenic acid  (cytosol)
   Genes: ACSL4 or ACSBG1 or ACSL3 or ACSBG2 or SLC27A2 or ACSL1 or ACSL6 or ACSL5 or MEIKIN

45. MAR00349, EC 6.2.1.3
   AMP + linolenoyl-CoA + PPi <-> ATP + CoA + linolenate  (cytosol)
   Genes: ACSL4 or ACSBG1 or ACSL3 or ACSBG2 or SLC27A2 or ACSL1 or ACSL6 or ACSL5 or MEIKIN

46. MAR00353, EC 6.2.1.3
   (6Z,9Z,12Z,15Z)-octadecatetraenoyl-CoA + AMP + PPi <-> ATP + CoA + stearidonic acid  (cytosol)
   Genes: ACSL4 or ACSBG1 or ACSL3 or ACSBG2 or SLC27A2 or ACSL1 or ACSL6 or ACSL5 or MEIKIN

47. MAR00357, EC 6.2.1.3
   (8Z,11Z,14Z,17Z)-eicosatetraenoyl-CoA + AMP + PPi <-> ATP + CoA + omega-3-arachidonic acid  (cytosol)
   Genes: ACSL4 or ACSBG1 or ACSL3 or ACSBG2 or SLC27A2 or ACSL1 or ACSL6 or ACSL5 or MEIKIN

48. MAR00361, EC 6.2.1.3
   (5Z,8Z,11Z,14Z,17Z)-eicosapentaenoyl-CoA + AMP + PPi <-> ATP + CoA + EPA  (cytosol)
   Genes: ACSL4 or ACSBG1 or ACSL3 or ACSBG2 or SLC27A2 or ACSL1 or ACSL6 or ACSL5 or MEIKIN
   Evidence: PMID 10479480, 9784915, 10479480, 9784915

49. MAR00365, EC 6.2.1.3
   (7Z,10Z,13Z,16Z,19Z)-docosapentaenoyl-CoA + AMP + PPi <-> ATP + CoA + DPA  (cytosol)
   Genes: ACSL4 or ACSBG1 or ACSL3 or ACSBG2 or SLC27A2 or ACSL1 or ACSL6 or ACSL5 or MEIKIN

50. MAR00369, EC 6.2.1.3
   (9Z,12Z,15Z,18Z,21Z)-TPA + ATP + CoA <-> (9Z,12Z,15Z,18Z,21Z)-tetracosapentaenoyl-CoA + AMP + PPi  (cytosol)
   Genes: ACSL4 or ACSBG1 or ACSL3 or ACSBG2 or SLC27A2 or ACSL1 or ACSL6 or ACSL5 or MEIKIN

51. MAR00373, EC 6.2.1.3
   (6Z,9Z,12Z,15Z,18Z,21Z)-THA + ATP + CoA <-> (6Z,9Z,12Z,15Z,18Z,21Z)-tetracosahexaenoyl-CoA + AMP + PPi  (cytosol)
   Genes: ACSL4 or ACSBG1 or ACSL3 or ACSBG2 or SLC27A2 or ACSL1 or ACSL6 or ACSL5 or MEIKIN
   Evidence: PMID 9784915, 9784915

52. MAR00377, EC 6.2.1.3
   (4Z,7Z,10Z,13Z,16Z,19Z)-docosahexaenoyl-CoA + AMP + PPi <-> ATP + CoA + DHA  (cytosol)
   Genes: ACSL4 or ACSBG1 or ACSL3 or ACSBG2 or SLC27A2 or ACSL1 or ACSL6 or ACSL5 or MEIKIN

53. MAR00381, EC 6.2.1.3
   (11Z,14Z,17Z)-eicosatrienoic acid + ATP + CoA <-> (11Z,14Z,17Z)-eicosatrienoyl-CoA + AMP + PPi  (cytosol)
   Genes: ACSL4 or ACSBG1 or ACSL3 or ACSBG2 or SLC27A2 or ACSL1 or ACSL6 or ACSL5 or MEIKIN

54. MAR00385, EC 6.2.1.3
   13,16,19-docosatrienoic acid + ATP + CoA <-> 13,16,19-docosatrienoyl-CoA + AMP + PPi  (cytosol)
   Genes: ACSL4 or ACSBG1 or ACSL3 or ACSBG2 or SLC27A2 or ACSL1 or ACSL6 or ACSL5 or MEIKIN

55. MAR00389, EC 6.2.1.3
   10,13,16,19-docosatetraenoic acid + ATP + CoA <-> 10,13,16,19-docosatetraenoyl-CoA + AMP + PPi  (cytosol)
   Genes: ACSL4 or ACSBG1 or ACSL3 or ACSBG2 or SLC27A2 or ACSL1 or ACSL6 or ACSL5 or MEIKIN

56. MAR00393, EC 6.2.1.3
   12,15,18,21-tetracosatetraenoic acid + ATP + CoA <-> 12,15,18,21-tetracosatetraenoyl-CoA + AMP + PPi  (cytosol)
   Genes: ACSL4 or ACSBG1 or ACSL3 or ACSBG2 or SLC27A2 or ACSL1 or ACSL6 or ACSL5 or MEIKIN

57. MAR00397, EC 6.2.1.3
   AMP + linoleoyl-CoA + PPi <-> ATP + CoA + linoleate  (cytosol)
   Genes: ACSL4 or ACSBG1 or ACSL3 or ACSBG2 or SLC27A2 or ACSL1 or ACSL6 or ACSL5 or MEIKIN
   Evidence: PMID 8584017
   MetaNetX MNXR99175

58. MAR00401, EC 6.2.1.3
   AMP + gamma-linolenoyl-CoA + PPi <-> ATP + CoA + gamma-linolenate  (cytosol)
   Genes: ACSL4 or ACSBG1 or ACSL3 or ACSBG2 or SLC27A2 or ACSL1 or ACSL6 or ACSL5 or MEIKIN
   Evidence: PMID 8584017

59. MAR00405, EC 6.2.1.3
   AMP + dihomo-gamma-linolenoyl-CoA + PPi <-> ATP + CoA + dihomo-gamma-linolenate  (cytosol)
   Genes: ACSL4 or ACSBG1 or ACSL3 or ACSBG2 or SLC27A2 or ACSL1 or ACSL6 or ACSL5 or MEIKIN

60. MAR00409, EC 6.2.1.3
   AMP + arachidonyl-CoA + PPi -> arachidonate + ATP + CoA  (cytosol)
   Genes: ACSL4 or ACSBG1 or ACSL3 or ACSBG2 or SLC27A2 or ACSL1 or ACSL6 or ACSL5 or MEIKIN
   Evidence: PMID 8584017, 12525535, 11889465
   KEGG R01598; MetaNetX MNXR99183 Closed in the default model.

61. MAR00413, EC 6.2.1.3
   (7Z,10Z,13Z,16Z)-docosatetraenoyl-CoA + AMP + PPi <-> adrenic acid + ATP + CoA  (cytosol)
   Genes: ACSL4 or ACSBG1 or ACSL3 or ACSBG2 or SLC27A2 or ACSL1 or ACSL6 or ACSL5 or MEIKIN

62. MAR00417, EC 6.2.1.3
   (9Z,12Z,15Z,18Z)-TTA + ATP + CoA <-> (9Z,12Z,15Z,18Z)-tetracosatetraenoyl-CoA + AMP + PPi  (cytosol)
   Genes: ACSL4 or ACSBG1 or ACSL3 or ACSBG2 or SLC27A2 or ACSL1 or ACSL6 or ACSL5 or MEIKIN

63. MAR00421, EC 6.2.1.3
   (6Z,9Z,12Z,15Z,18Z)-TPA + ATP + CoA <-> (6Z,9Z,12Z,15Z,18Z)-tetracosapentaenoyl-CoA + AMP + PPi  (cytosol)
   Genes: ACSL4 or ACSBG1 or ACSL3 or ACSBG2 or SLC27A2 or ACSL1 or ACSL6 or ACSL5 or MEIKIN
   Evidence: PMID 10479480, 9784915, 10479480, 9784915

64. MAR00425, EC 6.2.1.3
   (4Z,7Z,10Z,13Z,16Z)-DPA + ATP + CoA <-> (4Z,7Z,10Z,13Z,16Z)-docosapentaenoyl-CoA + AMP + PPi  (cytosol)
   Genes: ACSL4 or ACSBG1 or ACSL3 or ACSBG2 or SLC27A2 or ACSL1 or ACSL6 or ACSL5 or MEIKIN

65. MAR00429, EC 6.2.1.3
   (11Z,14Z)-eicosadienoic acid + ATP + CoA <-> (11Z,14Z)-eicosadienoyl-CoA + AMP + PPi  (cytosol)
   Genes: ACSL4 or ACSBG1 or ACSL3 or ACSBG2 or SLC27A2 or ACSL1 or ACSL6 or ACSL5 or MEIKIN

66. MAR00433, EC 6.2.1.3
   (13Z,16Z)-docosadienoic acid + ATP + CoA <-> (13Z,16Z)-docosadienoyl-CoA + AMP + PPi  (cytosol)
   Genes: ACSL4 or ACSBG1 or ACSL3 or ACSBG2 or SLC27A2 or ACSL1 or ACSL6 or ACSL5 or MEIKIN

67. MAR00437, EC 6.2.1.3
   10,13,16-docosatrienoyl-CoA + AMP + PPi <-> 10,13,16-docosatriynoic acid + ATP + CoA  (cytosol)
   Genes: ACSL4 or ACSBG1 or ACSL3 or ACSBG2 or SLC27A2 or ACSL1 or ACSL6 or ACSL5 or MEIKIN

Genes: ACSM3, ACSM2B, ACSM1, ACSM5, ACSM2A, ACSM4, ACSL4, ACSBG1, ACSL3, ACSBG2, SLC27A2, ACSL1, ACSL6, ACSL5, MEIKIN, ACOT2, ACOT4

Subsystem: Fatty acid activation (cytosolic)